One subsystem of Psychrobacter_sp_A1_bc48_testmultiplegenomes (TheMEMOLab/SalmonMicrobialGenomeAtlas_SMGA), a genome-scale metabolic model of an organism or community that the file does not name: 9 reactions and 15 genes.

1. Acetyl Coenzyme A C-Acetyltransferase, EC 2.3.1.9
   2 Acetyl-CoA <=> Acetoacetyl-CoA + Coenzyme A  (cytosol)
   Genes: (Psychrobacter_sp._A1_bc48__testmultiplegenomes.RAST.CDS.1048 or Psychrobacter_sp._A1_bc48__testmultiplegenomes.RAST.CDS.590 or Psychrobacter_sp._A1_bc48__testmultiplegenomes.RAST.CDS.1429) or (Psychrobacter_sp._A1_bc48__testmultiplegenomes.RAST.CDS.590 or Psychrobacter_sp._A1_bc48__testmultiplegenomes.RAST.CDS.3009 or Psychrobacter_sp._A1_bc48__testmultiplegenomes.RAST.CDS.1048 or Psychrobacter_sp._A1_bc48__testmultiplegenomes.RAST.CDS.2133)

2. anthranilate synthase, EC 4.1.3.27
   chorismate + L-glutamine => anthranilate + L-glutamate + proton + Pyruvate  (cytosol)
   Genes: (Psychrobacter_sp._A1_bc48__testmultiplegenomes.RAST.CDS.2642 or Psychrobacter_sp._A1_bc48__testmultiplegenomes.RAST.CDS.1649) and (Psychrobacter_sp._A1_bc48__testmultiplegenomes.RAST.CDS.751 or Psychrobacter_sp._A1_bc48__testmultiplegenomes.RAST.CDS.2641)

3. anthranilate phosphoribosyltransferase, EC 2.4.2.18
   anthranilate + 5-Phospho-alpha-D-ribose 1-diphosphate => Diphosphate + N-(5-Phospho-D-ribosyl)anthranilate  (cytosol)
   Genes: Psychrobacter_sp._A1_bc48__testmultiplegenomes.RAST.CDS.1648

4. phosphoribosylanthranilate isomerase, EC 5.3.1.24
   N-(5-Phospho-D-ribosyl)anthranilate <=> 1-(2-Carboxyphenylamino)-1-deoxy-D-ribulose 5-phosphate  (cytosol)
   Genes: Psychrobacter_sp._A1_bc48__testmultiplegenomes.RAST.CDS.816

5. indole-3-glycerol-phosphate synthase, EC 4.1.1.48
   1-(2-Carboxyphenylamino)-1-deoxy-D-ribulose 5-phosphate + proton => C-(3-Indolyl)-glycerol 3-phosphate + Carbon dioxide + Water  (cytosol)
   Genes: Psychrobacter_sp._A1_bc48__testmultiplegenomes.RAST.CDS.1647

6. tryptophan synthase (indoleglycerol phosphate), EC 4.2.1.20
   C-(3-Indolyl)-glycerol 3-phosphate + L-serine => Glyceraldehyde 3-phosphate + Water + L-tryptophan  (cytosol)
   Genes: Psychrobacter_sp._A1_bc48__testmultiplegenomes.RAST.CDS.820 and (Psychrobacter_sp._A1_bc48__testmultiplegenomes.RAST.CDS.817 or Psychrobacter_sp._A1_bc48__testmultiplegenomes.RAST.CDS.818)

7. (1S,2R)-1-C-(indol-3-yl)glycerol 3-phosphate
   C-(3-Indolyl)-glycerol 3-phosphate <=> Glyceraldehyde 3-phosphate + Indole  (cytosol)
   Genes: Psychrobacter_sp._A1_bc48__testmultiplegenomes.RAST.CDS.820 and (Psychrobacter_sp._A1_bc48__testmultiplegenomes.RAST.CDS.817 or Psychrobacter_sp._A1_bc48__testmultiplegenomes.RAST.CDS.818)

8. tryptophan synthase (indole), EC 4.2.1.122, 4.2.1.20
   Indole + L-serine => Water + L-tryptophan  (cytosol)
   Genes: (Psychrobacter_sp._A1_bc48__testmultiplegenomes.RAST.CDS.818 or Psychrobacter_sp._A1_bc48__testmultiplegenomes.RAST.CDS.817) and Psychrobacter_sp._A1_bc48__testmultiplegenomes.RAST.CDS.820

9. anthranilate synthase 2, EC 4.1.3.27
   chorismate + Ammonium => anthranilate + Water + proton + Pyruvate  (cytosol)
   Genes: (Psychrobacter_sp._A1_bc48__testmultiplegenomes.RAST.CDS.751 or Psychrobacter_sp._A1_bc48__testmultiplegenomes.RAST.CDS.2641) and (Psychrobacter_sp._A1_bc48__testmultiplegenomes.RAST.CDS.2642 or Psychrobacter_sp._A1_bc48__testmultiplegenomes.RAST.CDS.1649)

Genes: Psychrobacter_sp._A1_bc48__testmultiplegenomes.RAST.CDS.1048, Psychrobacter_sp._A1_bc48__testmultiplegenomes.RAST.CDS.590, Psychrobacter_sp._A1_bc48__testmultiplegenomes.RAST.CDS.1429, Psychrobacter_sp._A1_bc48__testmultiplegenomes.RAST.CDS.3009, Psychrobacter_sp._A1_bc48__testmultiplegenomes.RAST.CDS.2133, Psychrobacter_sp._A1_bc48__testmultiplegenomes.RAST.CDS.1648, Psychrobacter_sp._A1_bc48__testmultiplegenomes.RAST.CDS.2642, Psychrobacter_sp._A1_bc48__testmultiplegenomes.RAST.CDS.1649, Psychrobacter_sp._A1_bc48__testmultiplegenomes.RAST.CDS.751, Psychrobacter_sp._A1_bc48__testmultiplegenomes.RAST.CDS.2641, Psychrobacter_sp._A1_bc48__testmultiplegenomes.RAST.CDS.1647, Psychrobacter_sp._A1_bc48__testmultiplegenomes.RAST.CDS.816, Psychrobacter_sp._A1_bc48__testmultiplegenomes.RAST.CDS.820, Psychrobacter_sp._A1_bc48__testmultiplegenomes.RAST.CDS.817, Psychrobacter_sp._A1_bc48__testmultiplegenomes.RAST.CDS.818

Subsystem: Tryptophan metabolism